One subsystem of E. coli iJR904 (bioasp/meneco-pp), a genome-scale metabolic model of an organism or community that the file does not name: 191 reactions.
The model file names no subsystems; reactions are grouped by the subsystem or pathway that their identifiers have in BiGG, VMH, KEGG or MetaCyc, so a group may be only a fragment of its pathway.

1. 1,2 diacylglycerol transport via flipping (periplasm to cytoplasm, n-C14:0)
   1,2-Diacyl-sn-glycerol (ditetradecanoyl, n-C14:0) [periplasm] => 1,2-Diacyl-sn-glycerol (ditetradecanoyl, n-C14:0) [cytosol]

2. 1,2 diacylglycerol transport via flipping (periplasm to cytoplasm, n-C14:1)
   1,2-Diacyl-sn-glycerol (ditetradec-7-enoyl, n-C14:1) [periplasm] => 1,2-Diacyl-sn-glycerol (ditetradec-7-enoyl, n-C14:1) [cytosol]

3. 1,2 diacylglycerol transport via flipping (periplasm to cytoplasm, n-C16:0)
   1,2-Diacyl-sn-glycerol (dihexadecanoyl, n-C16:0) [periplasm] => 1,2-Diacyl-sn-glycerol (dihexadecanoyl, n-C16:0) [cytosol]

4. 1,2 diacylglycerol transport via flipping (periplasm to cytoplasm, n-C16:1)
   1,2-Diacyl-sn-glycerol (dihexadec-9-enoyl, n-C16:1) [periplasm] => 1,2-Diacyl-sn-glycerol (dihexadec-9-enoyl, n-C16:1) [cytosol]

5. (R)-Propane-1,2-diol facilitated transport (periplasm)
   (R)-Propane-1,2-diol [periplasm] <=> (R)-Propane-1,2-diol [cytosol]

6. (S)-Propane-1,2-diol facilitated transport (periplasm)
   (S)-Propane-1,2-diol [periplasm] <=> (S)-Propane-1,2-diol [cytosol]

7. 1,4-alpha-D-glucan transport via ABC system (periplasm)
   ATP C10H12N5O13P3 [cytosol] + H2O [cytosol] + 1,4-alpha-D-glucan [periplasm] => ADP C10H12N5O10P2 [cytosol] + H+ [cytosol] + Phosphate [cytosol] + 1,4-alpha-D-glucan [cytosol]

8. 2,3-diaminopropionate transport in via proton symport
   2,3-diaminopropionate [periplasm] + H+ [periplasm] => H+ [cytosol] + 2,3-diaminopropionate [cytosol]

9. 2-Acyl-sn-glycero-3-phosphatidate (n-C12:0) transporter via facilitated diffusion (periplasm)
   2-dodecanoyl-sn-glycerol 3-phosphate [periplasm] => 2-dodecanoyl-sn-glycerol 3-phosphate [cytosol]

10. 2-Acyl-sn-glycero-3-phosphatidate (n-C14:1) transporter via facilitated diffusion (periplasm)
   2-tetradec-7-enoyl-sn-glycerol 3-phosphate [periplasm] => 2-tetradec-7-enoyl-sn-glycerol 3-phosphate [cytosol]

11. 2-Acyl-sn-glycero-3-phosphatidate (n-C18:0) transporter via facilitated diffusion (periplasm)
   2-octadecanoyl-sn-glycerol 3-phosphate [periplasm] => 2-octadecanoyl-sn-glycerol 3-phosphate [cytosol]

12. 2-Acyl-sn-glycero-3-phosphatidate (n-C18:1) transporter via facilitated diffusion (periplasm)
   2-octadec-11-enoyl-sn-glycerol 3-phosphate [periplasm] => 2-octadec-11-enoyl-sn-glycerol 3-phosphate [cytosol]

13. 2-Acyl-sn-glycero-3-phosphoethanolamine (n-C14:0) transporter via facilitated diffusion (periplasm)
   2-Acyl-sn-glycero-3-phosphoethanolamine (n-C14:0) [periplasm] => 2-Acyl-sn-glycero-3-phosphoethanolamine (n-C14:0) [cytosol]

14. 2-Acyl-sn-glycero-3-phosphoethanolamine (n-C16:1) transporter via facilitated diffusion (periplasm)
   2-Acyl-sn-glycero-3-phosphoethanolamine (n-C16:1) [periplasm] => 2-Acyl-sn-glycero-3-phosphoethanolamine (n-C16:1) [cytosol]

15. 2-Acyl-sn-glycero-3-phosphoethanolamine (n-C18:1) transporter via facilitated diffusion (periplasm)
   2-Acyl-sn-glycero-3-phosphoethanolamine (n-C18:1) [periplasm] => 2-Acyl-sn-glycero-3-phosphoethanolamine (n-C18:1) [cytosol]

16. 2-Acyl-sn-glycero-3-phosphoglycerol (n-C12:0) transporter via facilitated diffusion (periplasm)
   2-Acyl-sn-glycero-3-phosphoglycerol (n-C12:0) [periplasm] => 2-Acyl-sn-glycero-3-phosphoglycerol (n-C12:0) [cytosol]

17. 3-hydroxypropionate transport via proton symport (periplasm)
   3-Hydroxypropanoate [cytosol] + H+ [cytosol] => 3-Hydroxypropanoate [periplasm] + H+ [periplasm]

18. 5-Dehydro-D-gluconate transport via proton symport, reversible (periplasm)
   5-Dehydro-D-gluconate [periplasm] + H+ [periplasm] <=> 5-Dehydro-D-gluconate [cytosol] + H+ [cytosol]

19. Acetaldehyde reversible transport (periplasm)
   Acetaldehyde [periplasm] <=> Acetaldehyde [cytosol]

20. N-Acetyl-D-glucosamine transport via PEP:Pyr PTS  (periplasm)
   Phosphoenolpyruvate [cytosol] + N-Acetyl-D-glucosamine [periplasm] => Pyruvate [cytosol] + N-Acetyl-D-glucosamine 6-phosphate [cytosol]

21. N-acetyl-D-mannosamine transport via PTS  (periplasm)
   Phosphoenolpyruvate [cytosol] + N-Acetyl-D-mannosamine [periplasm] => Pyruvate [cytosol] + N-Acetyl-D-mannosamine 6-phosphate [cytosol]

22. O-Acetyl-L-serine export via facilitated transport
   O-Acetyl-L-serine [cytosol] => O-Acetyl-L-serine [periplasm]

23. Acetate reversible transport via proton symport (periplasm)
   Acetate [periplasm] + H+ [periplasm] <=> Acetate [cytosol] + H+ [cytosol]

24. Na+/Acetate symport (periplasm)
   Acetate [periplasm] + Sodium [periplasm] => Acetate [cytosol] + Sodium [cytosol]

25. Adenosine transport in via proton symport (periplasm)
   Adenosine [periplasm] + H+ [periplasm] => H+ [cytosol] + Adenosine [cytosol]

26. 2-oxoglutarate reversible transport via symport (periplasm)
   2-Oxoglutarate [periplasm] + H+ [periplasm] <=> H+ [cytosol] + 2-Oxoglutarate [cytosol]

27. L-alanine transport via ABC system (periplasm)
   ATP C10H12N5O13P3 [cytosol] + H2O [cytosol] + ala-L [periplasm] => ADP C10H12N5O10P2 [cytosol] + H+ [cytosol] + ala-L [cytosol] + Phosphate [cytosol]

28. L-alanine transport in via proton symport (periplasm)
   ala-L [periplasm] + H+ [periplasm] => H+ [cytosol] + ala-L [cytosol]

29. L-alanine transport in via sodium symport (periplasm)
   ala-L [periplasm] + Sodium [periplasm] => ala-L [cytosol] + Sodium [cytosol]

30. Allantoin transport in via proton symport (periplasm)
   Allantoin [periplasm] + H+ [periplasm] <=> H+ [cytosol] + Allantoin [cytosol]

31. D-allose transport via ABC system (periplasm)
   ATP C10H12N5O13P3 [cytosol] + H2O [cytosol] + all-D [periplasm] => ADP C10H12N5O10P2 [cytosol] + H+ [cytosol] + all-D [cytosol] + Phosphate [cytosol]

32. Aerobactin transport via ABC system (periplasm)
   ATP C10H12N5O13P3 [cytosol] + H2O [cytosol] + arbtn-fe3 [periplasm] => ADP C10H12N5O10P2 [cytosol] + H+ [cytosol] + arbtn-fe3 [cytosol] + Phosphate [cytosol]

33. Arbutin transport via PEP:Pyr PTS (periplasm)
   Phosphoenolpyruvate [cytosol] + Arbutin C12H16O7 [periplasm] => Pyruvate [cytosol] + Arbutin 6-phosphate [cytosol]

34. L-asparagine transport via ABC system (periplasm)
   ATP C10H12N5O13P3 [cytosol] + H2O [cytosol] + asn-L [periplasm] => ADP C10H12N5O10P2 [cytosol] + H+ [cytosol] + Phosphate [cytosol] + asn-L [cytosol]

35. Arsenite efflux via ATP hydrolysis (periplasm), EC 3.6.3.16
   Arsenite [cytosol] + ATP C10H12N5O13P3 [cytosol] + H2O [cytosol] => ADP C10H12N5O10P2 [cytosol] + H+ [cytosol] + Arsenite [periplasm] + Phosphate [cytosol]

36. L-aspartate transport via ABC system (periplasm), EC 3.6.3.21
   ATP C10H12N5O13P3 [cytosol] + H2O [cytosol] + asp-L [periplasm] => ADP C10H12N5O10P2 [cytosol] + H+ [cytosol] + asp-L [cytosol] + Phosphate [cytosol]

37. Beta-alanine transport in via proton symport (periplasm)
   ala-B [periplasm] + H+ [periplasm] => H+ [cytosol] + ala-B [cytosol]

38. Biotin transport via proton symport (periplasm)
   Biotin [periplasm] + H+ [periplasm] => H+ [cytosol] + Biotin [cytosol]

39. Butanesulfonate transport via ABC system (periplasm)
   ATP C10H12N5O13P3 [cytosol] + H2O [cytosol] + Butanesulfonate [periplasm] => Butanesulfonate [cytosol] + ADP C10H12N5O10P2 [cytosol] + H+ [cytosol] + Phosphate [cytosol]

40. L-Cysteinylglycine (Cys-Gly) transport via ABC system (periplasm)
   ATP C10H12N5O13P3 [cytosol] + H2O [cytosol] + Cys Gly C5H10N2O3S [periplasm] => ADP C10H12N5O10P2 [cytosol] + H+ [cytosol] + Cys Gly C5H10N2O3S [cytosol] + Phosphate [cytosol]

41. Choline transport via ABC system (periplasm)
   ATP C10H12N5O13P3 [cytosol] + H2O [cytosol] + Choline C5H14NO [periplasm] => Choline C5H14NO [cytosol] + ADP C10H12N5O10P2 [cytosol] + H+ [cytosol] + Phosphate [cytosol]

42. Choline transport via proton symport (periplasm)
   Choline C5H14NO [periplasm] + H+ [periplasm] => Choline C5H14NO [cytosol] + H+ [cytosol]

43. Chitobiose transport via PEP:Pyr PTS (periplasm)
   Phosphoenolpyruvate [cytosol] + N,N'-diacetylchitobiose [periplasm] => Pyruvate [cytosol] + Diacetylchitobiose-6-phosphate [cytosol]

44. Citrate transport out via proton antiport (periplasm)
   Citrate [cytosol] + H+ [periplasm] => Citrate [periplasm] + H+ [cytosol]

45. CO2 transporter via diffusion (periplasm)
   CO2 [periplasm] <=> CO2 [cytosol]

46. Coprogen transport via ABC system (periplasm)
   ATP C10H12N5O13P3 [cytosol] + H2O [cytosol] + Coprogen [periplasm] => ADP C10H12N5O10P2 [cytosol] + H+ [cytosol] + Phosphate [cytosol] + Coprogen [cytosol]

47. L-carnitine transport via ABC system (periplasm)
   ATP C10H12N5O13P3 [cytosol] + H2O [cytosol] + L-Carnitine [periplasm] => ADP C10H12N5O10P2 [cytosol] + H+ [cytosol] + Phosphate [cytosol] + L-Carnitine [cytosol]

48. L-carnitine outward transport (H+ antiport)
   L-Carnitine [periplasm] + H+ [periplasm] <=> H+ [cytosol] + L-Carnitine [cytosol]

49. Carnitine/butyrobetaine antiporter (periplasm)
   Gamma-butyrobetaine [cytosol] + L-Carnitine [periplasm] => Gamma-butyrobetaine [periplasm] + L-Carnitine [cytosol]

50. Crotonobetaine transport via ABC system (periplasm)
   ATP C10H12N5O13P3 [cytosol] + H2O [cytosol] + Crotonobetaine [periplasm] => ADP C10H12N5O10P2 [cytosol] + H+ [cytosol] + Crotonobetaine [cytosol] + Phosphate [cytosol]

51. Cronobetaine outward transport (H+ antiport)
   Crotonobetaine [periplasm] + H+ [periplasm] <=> H+ [cytosol] + Crotonobetaine [cytosol]

52. Cyanate transport via proton symport (periplasm)
   Cyanate [periplasm] + H+ [periplasm] => H+ [cytosol] + Cyanate [cytosol]

53. D-cysteine uptake via ABC system (periplasm)
   ATP C10H12N5O13P3 [cytosol] + H2O [cytosol] + cys-D [periplasm] => cys-D [cytosol] + ADP C10H12N5O10P2 [cytosol] + H+ [cytosol] + Phosphate [cytosol]

54. D-alanine transport in via proton symport (periplasm)
   ala-D [periplasm] + H+ [periplasm] => H+ [cytosol] + ala-D [cytosol]

55. M-diaminopimelic acid ABC transport (periplasm)
   ATP C10H12N5O13P3 [cytosol] + H2O [cytosol] + Meso-2,6-Diaminoheptanedioate [periplasm] => ADP C10H12N5O10P2 [cytosol] + H+ [cytosol] + Phosphate [cytosol] + Meso-2,6-Diaminoheptanedioate [cytosol]

56. Deoxycytidine transport in via proton symport (periplasm)
   Deoxycytidine [periplasm] + H+ [periplasm] => H+ [cytosol] + Deoxycytidine [cytosol]

57. 2-dehydro-3-deoxy-D-gluconate transport via proton symport, reversible (periplasm)
   2-Dehydro-3-deoxy-D-gluconate [periplasm] + H+ [periplasm] <=> H+ [cytosol] + 2-Dehydro-3-deoxy-D-gluconate [cytosol]

58. Dihydroxyacetone transport via facilitated diffusion (periplasm)
   Dihydroxyacetone [periplasm] <=> Dihydroxyacetone [cytosol]

59. Dimethyl sulfoxide transport via diffusion (periplasm)
   Dimethyl sulfoxide [periplasm] <=> Dimethyl sulfoxide [cytosol]

60. D-serine transport in via proton symport (periplasm)
   H+ [periplasm] + ser-D [periplasm] => H+ [cytosol] + ser-D [cytosol]

61. Deoxyuridine transport in via proton symport (periplasm)
   Deoxyuridine [periplasm] + H+ [periplasm] => H+ [cytosol] + Deoxyuridine [cytosol]

62. Ethanolamine transport in via proton symport
   Ethanolamine [periplasm] + H+ [periplasm] => H+ [cytosol] + Ethanolamine [cytosol]

63. Ethanesulfonate transport via ABC system (periplasm)
   ATP C10H12N5O13P3 [cytosol] + H2O [cytosol] + Ethanesulfonate [periplasm] => ADP C10H12N5O10P2 [cytosol] + H+ [cytosol] + Ethanesulfonate [cytosol] + Phosphate [cytosol]

64. Ethanol reversible transport via diffusion (periplasm)
   Ethanol [periplasm] <=> Ethanol [cytosol]

65. Enterochelin transport (secretion)
   Enterochelin [cytosol] + H+ [periplasm] => H+ [cytosol] + Enterochelin [periplasm]

66. D-fructuronate transport via proton symport, reversible (periplasm)
   D-Fructuronate [periplasm] + H+ [periplasm] <=> H+ [cytosol] + D-Fructuronate [cytosol]

67. Fructose transport via PEP:Pyr PTS (f6p generating) (periplasm)
   Phosphoenolpyruvate [cytosol] + D-Fructose [periplasm] => Pyruvate [cytosol] + D-Fructose 6-phosphate [cytosol]

68. Fumarate transport via proton symport (2 H) (periplasm)
   Fumarate [periplasm] + 2 H+ [periplasm] => 2 H+ [cytosol] + Fumarate [cytosol]

69. Succinate:fumarate antiporter (periplasm)
   Succinate [cytosol] + Fumarate [periplasm] <=> Succinate [periplasm] + Fumarate [cytosol]

70. Succinate:malate antiporter (periplasm)
   Succinate [cytosol] + mal-L [periplasm] <=> Succinate [periplasm] + mal-L [cytosol]

71. L-malate transport out via proton antiport (periplasm)
   mal-L [cytosol] + H+ [periplasm] => H+ [cytosol] + mal-L [periplasm]

72. Malate transport via proton symport (2 H) (periplasm)
   2 H+ [periplasm] + mal-L [periplasm] => 2 H+ [cytosol] + mal-L [cytosol]

73. Succinate:D-tartrate antiporter (periplasm)
   Succinate [cytosol] + tartr-D [periplasm] <=> tartr-D [cytosol] + Succinate [periplasm]

74. Tartrate/succinate antiporter (periplasm)
   Succinate [cytosol] + tartr-L [periplasm] <=> tartr-L [cytosol] + Succinate [periplasm]

75. Fumarate transport via proton symport (3 H) (periplasm)
   Fumarate [periplasm] + 3 H+ [periplasm] => 3 H+ [cytosol] + Fumarate [cytosol]

76. Sn-glycerol-3-phosphoethanolamine transport via ABC system (periplasm)
   ATP C10H12N5O13P3 [cytosol] + H2O [cytosol] + Sn-Glycero-3-phosphoethanolamine [periplasm] => Sn-Glycero-3-phosphoethanolamine [cytosol] + ADP C10H12N5O10P2 [cytosol] + H+ [cytosol] + Phosphate [cytosol]

77. Glucose-6-phosphate transport via phosphate antiport (periplasm)
   2 Phosphate [cytosol] + D-Glucose 6-phosphate [periplasm] => D-Glucose 6-phosphate [cytosol] + 2 Phosphate [periplasm]

78. D-galactonate transport via proton symport (periplasm)
   galctn-D [periplasm] + H+ [periplasm] => galctn-D [cytosol] + H+ [cytosol]

79. D-galactarte transport via proton symport, reversible (periplasm)
   galct-D [periplasm] + H+ [periplasm] <=> H+ [cytosol] + galct-D [cytosol]

80. D-galactose transport via ABC system (periplasm), EC 3.6.3.17
   ATP C10H12N5O13P3 [cytosol] + H2O [cytosol] + D-Galactose [periplasm] => ADP C10H12N5O10P2 [cytosol] + H+ [cytosol] + D-Galactose [cytosol] + Phosphate [cytosol]

81. D-Glucosamine 6-phosphate transport via phosphate antiport (periplasm)
   2 Phosphate [cytosol] + D-Glucosamine 6-phosphate [periplasm] => D-Glucosamine 6-phosphate [cytosol] + 2 Phosphate [periplasm]

82. D-glucosamine transport via PEP:Pyr PTS (periplasm)
   Phosphoenolpyruvate [cytosol] + D-Glucosamine [periplasm] => Pyruvate [cytosol] + D-Glucosamine 6-phosphate [cytosol]

83. D-gluconate transport via proton symport, reversible (periplasm)
   D-Gluconate [periplasm] + H+ [periplasm] <=> H+ [cytosol] + D-Gluconate [cytosol]

84. D-glucarate transport via proton symport, reversible (periplasm)
   D-Glucarate [periplasm] + H+ [periplasm] <=> H+ [cytosol] + D-Glucarate [cytosol]

85. D-glucose transport via ABC system (periplasm), EC 3.6.3.17
   ATP C10H12N5O13P3 [cytosol] + H2O [cytosol] + glc-D [periplasm] => ADP C10H12N5O10P2 [cytosol] + H+ [cytosol] + Phosphate [cytosol] + glc-D [cytosol]

86. D-glucose transport in via proton symport (periplasm)
   glc-D [periplasm] + H+ [periplasm] => H+ [cytosol] + glc-D [cytosol]

87. L-glutamine transport via ABC system (periplasm), EC 3.6.3.21
   ATP C10H12N5O13P3 [cytosol] + H2O [cytosol] + gln-L [periplasm] => ADP C10H12N5O10P2 [cytosol] + H+ [cytosol] + Phosphate [cytosol] + gln-L [cytosol]

88. 4-aminobutyrate/glutamate antiport (periplasm)
   4-Aminobutanoate [cytosol] + glu-L [periplasm] <=> glu-L [cytosol] + 4-Aminobutanoate [periplasm]

89. L-glutamate transport via ABC system (periplasm), EC 3.6.3.21
   ATP C10H12N5O13P3 [cytosol] + H2O [cytosol] + glu-L [periplasm] => ADP C10H12N5O10P2 [cytosol] + H+ [cytosol] + glu-L [cytosol] + Phosphate [cytosol]

90. Na+/glutamate symport (periplasm)
   glu-L [periplasm] + Sodium [periplasm] => glu-L [cytosol] + Sodium [cytosol]

91. Glycine betaine transport via proton symport (periplasm)
   Glycine betaine [periplasm] + H+ [periplasm] => H+ [cytosol] + Glycine betaine [cytosol]

92. Sn-Glycerol 3-phosphate transport via ABC system (periplasm), EC 3.6.3.20
   ATP C10H12N5O13P3 [cytosol] + H2O [cytosol] + Glycerol 3-phosphate [periplasm] => ADP C10H12N5O10P2 [cytosol] + H+ [cytosol] + Phosphate [cytosol] + Glycerol 3-phosphate [cytosol]

93. D-glycerate transport via proton symport, reversible (periplasm)
   (R)-Glycerate [periplasm] + H+ [periplasm] <=> H+ [cytosol] + (R)-Glycerate [cytosol]

94. Glycerol transport via channel (periplasm)
   Glycerol [cytosol] <=> Glycerol [periplasm]

95. Glycine transport in via proton symport (periplasm)
   Glycine [periplasm] + H+ [periplasm] => H+ [cytosol] + Glycine [cytosol]

96. Guanosine transport in via proton symport (periplasm)
   Guanosine [periplasm] + H+ [periplasm] => H+ [cytosol] + Guanosine [cytosol]

97. H2O transport via diffusion (periplasm)
   H2O [periplasm] <=> H2O [cytosol]

98. H2s transport (periplasm)
   Hydrogen sulfide [cytosol] => Hydrogen sulfide [periplasm]

99. 3-hydroxycinnamic acid transport via proton symport, reversible (periplasm)
   3-hydroxycinnamic acid [periplasm] + H+ [periplasm] <=> H+ [cytosol] + 3-hydroxycinnamic acid [cytosol]

100. Hexanoate transport via proton symport, reversible (periplasm)
   H+ [periplasm] + Hexanoate (n-C6:0) [periplasm] <=> Hexanoate (n-C6:0) [cytosol] + H+ [cytosol]

101. L-histidine transport via ABC system (periplasm), EC 3.6.3.21
   ATP C10H12N5O13P3 [cytosol] + H2O [cytosol] + his-L [periplasm] => ADP C10H12N5O10P2 [cytosol] + H+ [cytosol] + his-L [cytosol] + Phosphate [cytosol]

102. 3-(3-hydroxyphenyl)propionate transport via proton symport, reversible (periplasm)
   3-(3-hydroxy-phenyl)propionate [periplasm] + H+ [periplasm] <=> H+ [cytosol] + 3-(3-hydroxy-phenyl)propionate [cytosol]

103. Hypoxanthine transport (periplasm)
   Hypoxanthine [periplasm] <=> Hypoxanthine [cytosol]

104. L-idonate transport via proton symport, reversible (periplasm), EC 3.6.3
   H+ [periplasm] + idon-L [periplasm] <=> idon-L [cytosol] + H+ [cytosol]

105. L-isoleucine reversible transport via proton symport (periplasm)
   H+ [periplasm] + ile-L [periplasm] <=> H+ [cytosol] + ile-L [cytosol]

106. Indole transport via proton symport, reversible (periplasm)
   H+ [periplasm] + Indole [periplasm] <=> Indole [cytosol] + H+ [cytosol]

107. Na+/myo-inositol symporter (periplasm)
   Myo-Inositol [periplasm] + Sodium [periplasm] => Sodium [cytosol] + Myo-Inositol [cytosol]

108. Inosine transport in via proton symport (periplasm)
   H+ [periplasm] + Inosine [periplasm] => H+ [cytosol] + Inosine [cytosol]

109. L-alanyl-D-glutamate transport in via proton symport (periplasm)
   L-alanine-D-glutamate [periplasm] + H+ [periplasm] => H+ [cytosol] + L-alanine-D-glutamate [cytosol]

110. L-Lyxose transport via proton symport (periplasm)
   H+ [periplasm] + lyx-L [periplasm] => H+ [cytosol] + lyx-L [cytosol]

111. Maltohexaose transport via ABC system (periplasm)
   ATP C10H12N5O13P3 [cytosol] + H2O [cytosol] + Maltohexaose [periplasm] => Maltohexaose [cytosol] + ADP C10H12N5O10P2 [cytosol] + H+ [cytosol] + Phosphate [cytosol]

112. Maltopentaose transport via ABC system (periplasm)
   ATP C10H12N5O13P3 [cytosol] + H2O [cytosol] + Maltopentaose [periplasm] => ADP C10H12N5O10P2 [cytosol] + H+ [cytosol] + Phosphate [cytosol] + Maltopentaose [cytosol]

113. Maltotetraose transport via ABC system (periplasm), EC 3.6.3
   ATP C10H12N5O13P3 [cytosol] + H2O [cytosol] + Maltotetraose [periplasm] => ADP C10H12N5O10P2 [cytosol] + H+ [cytosol] + Maltotetraose [cytosol] + Phosphate [cytosol]

114. Maltose transport via ABC system (periplasm), EC 3.6.3.19
   ATP C10H12N5O13P3 [cytosol] + H2O [cytosol] + Maltose C12H22O11 [periplasm] => ADP C10H12N5O10P2 [cytosol] + H+ [cytosol] + Phosphate [cytosol] + Maltose C12H22O11 [cytosol]

115. Maltose transport via PEP:Pyr PTS (periplasm)
   Phosphoenolpyruvate [cytosol] + Maltose C12H22O11 [periplasm] => Pyruvate [cytosol] + Maltose 6'-phosphate [cytosol]

116. Mannose-6-phosphate transport via phosphate antiport (periplasm)
   2 Phosphate [cytosol] + D-Mannose 6-phosphate [periplasm] => D-Mannose 6-phosphate [cytosol] + 2 Phosphate [periplasm]

117. Melibiose transport in via antiport (periplasm)
   Melibiose C12H22O11 [cytosol] + H+ [periplasm] => H+ [cytosol] + Melibiose C12H22O11 [periplasm]

118. Methanol reversible transport via diffusion (periplasm)
   Methanol [periplasm] <=> Methanol [cytosol]

119. L-methionine S-oxide transport via ABC system (periplasm)
   ATP C10H12N5O13P3 [cytosol] + H2O [cytosol] + metsox-S-L [periplasm] => ADP C10H12N5O10P2 [cytosol] + H+ [cytosol] + metsox-S-L [cytosol] + Phosphate [cytosol]

120. L-methionine R-oxide transport via ABC system (periplasm)
   ATP C10H12N5O13P3 [cytosol] + H2O [cytosol] + metsox-R-L [periplasm] => metsox-R-L [cytosol] + ADP C10H12N5O10P2 [cytosol] + H+ [cytosol] + Phosphate [cytosol]

121. L-methionine transport via ABC system (periplasm)
   ATP C10H12N5O13P3 [cytosol] + H2O [cytosol] + met-L [periplasm] => ADP C10H12N5O10P2 [cytosol] + H+ [cytosol] + Phosphate [cytosol] + met-L [cytosol]

122. S-methylmethionine permease (periplasm)
   H+ [periplasm] + S-Methyl-L-methionine [periplasm] => H+ [cytosol] + S-Methyl-L-methionine [cytosol]

123. Mannitol transport via PEP:Pyr PTS (periplasm)
   Phosphoenolpyruvate [cytosol] + D-Mannitol [periplasm] => Pyruvate [cytosol] + D-Mannitol 1-phosphate [cytosol]

124. Manganese (Mn+2) transport in via proton symport (periplasm)
   H+ [periplasm] + Manganese [periplasm] => H+ [cytosol] + Manganese [cytosol]

125. NMN permease (periplasm)
   NMN C11H14N2O8P [periplasm] => NMN C11H14N2O8P [cytosol]

126. NMN transport via NMN glycohydrolase (periplasm), EC 3.2.2.14
   H2O [cytosol] + NMN C11H14N2O8P [periplasm] => H+ [cytosol] + Alpha-D-Ribose 5-phosphate [cytosol] + Nicotinamide [cytosol]

127. Phosphatidate transport via ABC system (n-C12:0, periplasm)
   ATP C10H12N5O13P3 [cytosol] + H2O [cytosol] + 1,2-didodecanoyl-sn-glycerol 3-phosphate [cytosol] => ADP C10H12N5O10P2 [cytosol] + H+ [cytosol] + 1,2-didodecanoyl-sn-glycerol 3-phosphate [periplasm] + Phosphate [cytosol]

128. Phosphatidate transport via ABC system (n-C14:0, periplasm)
   ATP C10H12N5O13P3 [cytosol] + H2O [cytosol] + 1,2-ditetradecanoyl-sn-glycerol 3-phosphate [cytosol] => 1,2-ditetradecanoyl-sn-glycerol 3-phosphate [periplasm] + ADP C10H12N5O10P2 [cytosol] + H+ [cytosol] + Phosphate [cytosol]

129. Phosphatidate transport via ABC system (n-C16:0, periplasm)
   ATP C10H12N5O13P3 [cytosol] + H2O [cytosol] + 1,2-dihexadecanoyl-sn-glycerol 3-phosphate [cytosol] => ADP C10H12N5O10P2 [cytosol] + H+ [cytosol] + Phosphate [cytosol] + 1,2-dihexadecanoyl-sn-glycerol 3-phosphate [periplasm]

130. Phosphatidate transport via ABC system (n-C16:1, periplasm)
   ATP C10H12N5O13P3 [cytosol] + H2O [cytosol] + 1,2-dihexadec-9-enoyl-sn-glycerol 3-phosphate [cytosol] => ADP C10H12N5O10P2 [cytosol] + 1,2-dihexadec-9-enoyl-sn-glycerol 3-phosphate [periplasm] + H+ [cytosol] + Phosphate [cytosol]

131. Phosphatidate transport via ABC system (n-C18:0, periplasm)
   ATP C10H12N5O13P3 [cytosol] + H2O [cytosol] + 1,2-dioctadecanoyl-sn-glycerol 3-phosphate [cytosol] => ADP C10H12N5O10P2 [cytosol] + H+ [cytosol] + 1,2-dioctadecanoyl-sn-glycerol 3-phosphate [periplasm] + Phosphate [cytosol]

132. Phosphatidylethanolamine transport via ABC system (n-C12:0, periplasm)
   ATP C10H12N5O13P3 [cytosol] + H2O [cytosol] + Phosphatidylethanolamine (didodecanoyl, n-C12:0) [cytosol] => ADP C10H12N5O10P2 [cytosol] + H+ [cytosol] + Phosphate [cytosol] + Phosphatidylethanolamine (didodecanoyl, n-C12:0) [periplasm]

133. Phosphatidylethanolamine transport via ABC system (n-C14:0, periplasm)
   ATP C10H12N5O13P3 [cytosol] + H2O [cytosol] + Phosphatidylethanolamine (ditetradecanoyl, n-C14:0) [cytosol] => ADP C10H12N5O10P2 [cytosol] + H+ [cytosol] + Phosphatidylethanolamine (ditetradecanoyl, n-C14:0) [periplasm] + Phosphate [cytosol]

134. Phosphatidylethanolamine transport via ABC system (n-C14:1, periplasm)
   ATP C10H12N5O13P3 [cytosol] + H2O [cytosol] + Phosphatidylethanolamine (ditetradec-7-enoyl, n-C14:1) [cytosol] => ADP C10H12N5O10P2 [cytosol] + H+ [cytosol] + Phosphate [cytosol] + Phosphatidylethanolamine (ditetradec-7-enoyl, n-C14:1) [periplasm]

135. Phosphatidylethanolamine transport via ABC system (n-C16:0, periplasm)
   ATP C10H12N5O13P3 [cytosol] + H2O [cytosol] + Phosphatidylethanolamine (dihexadecanoyl, n-C16:0) [cytosol] => ADP C10H12N5O10P2 [cytosol] + H+ [cytosol] + Phosphate [cytosol] + Phosphatidylethanolamine (dihexadecanoyl, n-C16:0) [periplasm]

136. Phosphatidylglycerol transport via ABC system (n-C14:0, periplasm)
   ATP C10H12N5O13P3 [cytosol] + H2O [cytosol] + Phosphatidylglycerol (ditetradecanoyl, n-C14:0) [cytosol] => Phosphatidylglycerol (ditetradecanoyl, n-C14:0) [periplasm] + ADP C10H12N5O10P2 [cytosol] + H+ [cytosol] + Phosphate [cytosol]

137. Phosphatidylglycerol transport via ABC system (n-C16:1, periplasm)
   ATP C10H12N5O13P3 [cytosol] + H2O [cytosol] + Phosphatidylglycerol (dihexadec-9-enoyl, n-C16:1) [cytosol] => Phosphatidylglycerol (dihexadec-9-enoyl, n-C16:1) [periplasm] + ADP C10H12N5O10P2 [cytosol] + H+ [cytosol] + Phosphate [cytosol]

138. Phosphatidylglycerol transport via ABC system (n-C18:0, periplasm)
   ATP C10H12N5O13P3 [cytosol] + H2O [cytosol] + Phosphatidylglycerol (dioctadecanoyl, n-C18:0) [cytosol] => ADP C10H12N5O10P2 [cytosol] + H+ [cytosol] + Phosphatidylglycerol (dioctadecanoyl, n-C18:0) [periplasm] + Phosphate [cytosol]

139. Phosphatidylglycerol transport via ABC system (n-C18:1, periplasm)
   ATP C10H12N5O13P3 [cytosol] + H2O [cytosol] + Phosphatidylglycerol (dioctadec-11-enoyl, n-C18:1) [cytosol] => ADP C10H12N5O10P2 [cytosol] + Phosphatidylglycerol (dioctadec-11-enoyl, n-C18:1) [periplasm] + H+ [cytosol] + Phosphate [cytosol]

140. Phosphatidylglycerophosphate transport via ABC system (n-C12:0, periplasm)
   ATP C10H12N5O13P3 [cytosol] + H2O [cytosol] + Phosphatidylglycerophosphate (didodecanoyl, n-C12:0) [cytosol] => Phosphatidylglycerophosphate (didodecanoyl, n-C12:0) [periplasm] + ADP C10H12N5O10P2 [cytosol] + H+ [cytosol] + Phosphate [cytosol]

141. Phosphatidylglycerophosphate transport via ABC system (n-C14:1, periplasm)
   ATP C10H12N5O13P3 [cytosol] + H2O [cytosol] + Phosphatidylglycerophosphate (ditetradec-7-enoyl, n-C14:1) [cytosol] => Phosphatidylglycerophosphate (ditetradec-7-enoyl, n-C14:1) [periplasm] + ADP C10H12N5O10P2 [cytosol] + H+ [cytosol] + Phosphate [cytosol]

142. Phosphatidylglycerophosphate transport via ABC system (n-C16:0, periplasm)
   ATP C10H12N5O13P3 [cytosol] + H2O [cytosol] + Phosphatidylglycerophosphate (dihexadecanoyl, n-C16:0) [cytosol] => ADP C10H12N5O10P2 [cytosol] + Phosphatidylglycerophosphate (dihexadecanoyl, n-C16:0) [periplasm] + H+ [cytosol] + Phosphate [cytosol]

143. Phosphatidylglycerophosphate transport via ABC system (n-C16:1, periplasm)
   ATP C10H12N5O13P3 [cytosol] + H2O [cytosol] + Phosphatidylglycerophosphate (dihexadec-9-enoyl, n-C16:1) [cytosol] => ADP C10H12N5O10P2 [cytosol] + H+ [cytosol] + Phosphatidylglycerophosphate (dihexadec-9-enoyl, n-C16:1) [periplasm] + Phosphate [cytosol]

144. Protoheme transport via ABC system (periplasm), EC 3.6.3.41
   ATP C10H12N5O13P3 [cytosol] + H2O [cytosol] + Protoheme C34H30FeN4O4 [cytosol] => ADP C10H12N5O10P2 [cytosol] + H+ [cytosol] + Protoheme C34H30FeN4O4 [periplasm] + Phosphate [cytosol]

145. L-phenylalanine reversible transport via proton symport (periplasm)
   H+ [periplasm] + phe-L [periplasm] <=> H+ [cytosol] + phe-L [cytosol]

146. Propanal transport via channel (periplasm)
   Propanal [cytosol] <=> Propanal [periplasm]

147. L-proline transport via ABC system (periplasm)
   ATP C10H12N5O13P3 [cytosol] + H2O [cytosol] + pro-L [periplasm] => ADP C10H12N5O10P2 [cytosol] + pro-L [cytosol] + H+ [cytosol] + Phosphate [cytosol]

148. L-proline reversible transport via proton symport (periplasm)
   H+ [periplasm] + pro-L [periplasm] <=> pro-L [cytosol] + H+ [cytosol]

149. Na+/Proline-L symporter (periplasm)
   Sodium [periplasm] + pro-L [periplasm] => pro-L [cytosol] + Sodium [cytosol]

150. Psicoselysine transport via proton symport (periplasm)
   H+ [periplasm] + Psicoselysine [periplasm] => Psicoselysine [cytosol] + H+ [cytosol]

151. Putrescine/ornithine antiporter (periplasm)
   Ornithine [cytosol] + Putrescine [periplasm] <=> Putrescine [cytosol] + Ornithine [periplasm]

152. Arginine/ornithine antiporter (periplasm)
   Ornithine [cytosol] + arg-L [periplasm] <=> Ornithine [periplasm] + arg-L [cytosol]

153. Arginine/agmatine antiport (periplasm)
   Agmatine [cytosol] + arg-L [periplasm] <=> Agmatine [periplasm] + arg-L [cytosol]

154. L-arginine transport out via proton antiport (cytoplasm to periplasm)
   arg-L [cytosol] + H+ [periplasm] => H+ [cytosol] + arg-L [periplasm]

155. Pyridoxamine import
   Pyridoxamine [periplasm] => Pyridoxamine [cytosol]

156. Pyridoxine import
   Pyridoxine [periplasm] => Pyridoxine [cytosol]

157. Quinate transport (periplasm)
   Quinate [periplasm] <=> Quinate [cytosol]

158. D-sorbitol transport via PEP:Pyr PTS (periplasm)
   Phosphoenolpyruvate [cytosol] + sbt-D [periplasm] => D-Sorbitol 6-phosphate [cytosol] + Pyruvate [cytosol]

159. L-serine reversible transport via proton symport (periplasm)
   H+ [periplasm] + ser-L [periplasm] <=> H+ [cytosol] + ser-L [cytosol]

160. L-serine via sodium symport (periplasm)
   Sodium [periplasm] + ser-L [periplasm] => Sodium [cytosol] + ser-L [cytosol]

161. Shikimate transport in via proton symport (periplasm)
   H+ [periplasm] + Shikimate [periplasm] => Shikimate [cytosol] + H+ [cytosol]

162. Spermidine transport out via proton antiport (periplasm)
   Spermidine [cytosol] + H+ [periplasm] => Spermidine [periplasm] + H+ [cytosol]

163. Succinate transport out via proton antiport (periplasm)
   Succinate [cytosol] + H+ [periplasm] => H+ [cytosol] + Succinate [periplasm]

164. Sucrose transport via PEP:Pyr  (periplasm)
   Phosphoenolpyruvate [cytosol] + Sucrose C12H22O11 [periplasm] => Pyruvate [cytosol] + Sucrose 6-phosphate [cytosol]

165. D-tartrate transport via proton symport (3 H) (periplasm)
   3 H+ [periplasm] + tartr-D [periplasm] => tartr-D [cytosol] + 3 H+ [cytosol]

166. Thiol:disulfide reductase (DsbC)
   Fused thiol:disulfide interchange protein (reduced) [cytosol] + Protein disulfide isomerase II (oxidized) [periplasm] => Protein disulfide isomerase II (reduced) [periplasm] + Fused thiol:disulfide interchange protein (oxidized) [cytosol]

167. Thymidine transport in via proton symport (periplasm)
   H+ [periplasm] + Thymidine C10H14N2O5 [periplasm] => Thymidine C10H14N2O5 [cytosol] + H+ [cytosol]

168. Thiamine transport via ABC system (periplasm)
   ATP C10H12N5O13P3 [cytosol] + H2O [cytosol] + Thiamin [periplasm] => ADP C10H12N5O10P2 [cytosol] + H+ [cytosol] + Thiamin [cytosol] + Phosphate [cytosol]

169. Thymine transport out via proton antiport (periplasm)
   Thymine C5H6N2O2 [cytosol] + H+ [periplasm] => Thymine C5H6N2O2 [periplasm] + H+ [cytosol]

170. L-tryptophan reversible transport via proton symport (periplasm)
   H+ [periplasm] + trp-L [periplasm] <=> trp-L [cytosol] + H+ [cytosol]

171. Uracil transport in via proton symport (periplasm)
   H+ [periplasm] + Uracil [periplasm] => H+ [cytosol] + Uracil [cytosol]

172. L-valine transport via ABC system (periplasm)
   ATP C10H12N5O13P3 [cytosol] + H2O [cytosol] + val-L [periplasm] => ADP C10H12N5O10P2 [cytosol] + H+ [cytosol] + val-L [cytosol] + Phosphate [cytosol]

173. L-valine reversible transport via proton symport (periplasm)
   H+ [periplasm] + val-L [periplasm] <=> H+ [cytosol] + val-L [cytosol]

174. Xanthine reversible transport (periplasm)
   Xanthine [periplasm] <=> Xanthine [cytosol]

175. L-xylulose transport in via proton symport (periplasm)
   H+ [periplasm] + xylu-L [periplasm] => H+ [cytosol] + xylu-L [cytosol]

176. D-xylose transport via ABC system (periplasm)
   ATP C10H12N5O13P3 [cytosol] + H2O [cytosol] + xyl-D [periplasm] => ADP C10H12N5O10P2 [cytosol] + H+ [cytosol] + xyl-D [cytosol] + Phosphate [cytosol]

177. Lysine/Cadaverine antiporter (periplasm)
   1,5-Diaminopentane [cytosol] + H+ [periplasm] + lys-L [periplasm] => H+ [cytosol] + 1,5-Diaminopentane [periplasm] + lys-L [cytosol]

178. L-lysine transport out via proton antiport (cytoplasm to periplasm)
   lys-L [cytosol] + H+ [periplasm] => H+ [cytosol] + lys-L [periplasm]

179. L-lysine transport via ABC system (periplasm), EC 3.6.3.21
   ATP C10H12N5O13P3 [cytosol] + H2O [cytosol] + lys-L [periplasm] => ADP C10H12N5O10P2 [cytosol] + H+ [cytosol] + Phosphate [cytosol] + lys-L [cytosol]

180. L-lysine transport in via proton symport (periplasm)
   H+ [periplasm] + lys-L [periplasm] => H+ [cytosol] + lys-L [cytosol]

181. D-carnitine transport via ABC system (periplasm)
   ATP C10H12N5O13P3 [cytosol] + H2O [cytosol] + crn-D [periplasm] => ADP C10H12N5O10P2 [cytosol] + H+ [cytosol] + crn-D [cytosol] + Phosphate [cytosol]

182. D-carnitine outward transport (H+ antiport)
   crn-D [periplasm] + H+ [periplasm] <=> H+ [cytosol] + crn-D [cytosol]

183. L-carnitine/D-carnitine antiporter (periplasm)
   crn-D [cytosol] + L-Carnitine [periplasm] => crn-D [periplasm] + L-Carnitine [cytosol]

184. L-cysteine export via ABC system (cytoplasm to periplasm), EC 3.6.3.21
   ATP C10H12N5O13P3 [cytosol] + cys-L [cytosol] + H2O [cytosol] => ADP C10H12N5O10P2 [cytosol] + cys-L [periplasm] + H+ [cytosol] + Phosphate [cytosol]

185. L-cysteine uptake via ABC system (periplasm), EC 3.6.3.21
   ATP C10H12N5O13P3 [cytosol] + H2O [cytosol] + cys-L [periplasm] => ADP C10H12N5O10P2 [cytosol] + H+ [cytosol] + cys-L [cytosol] + Phosphate [cytosol]

186. Formate transport via proton symport (uptake only, periplasm)
   Formate [periplasm] + H+ [periplasm] => H+ [cytosol] + Formate [cytosol]

187. Formate transport via diffusion (cytoplasm to periplasm)
   Formate [cytosol] => Formate [periplasm]

188. Lactose transport via proton aniport (periplasm)
   Lactose C12H22O11 [cytosol] + H+ [periplasm] => H+ [cytosol] + Lactose C12H22O11 [periplasm]

189. Lactose transport via proton symport (periplasm)
   H+ [periplasm] + Lactose C12H22O11 [periplasm] <=> H+ [cytosol] + Lactose C12H22O11 [cytosol]

190. L-threonine efflux transport via proton antiport (periplasm)
   thr-L [cytosol] + H+ [periplasm] => H+ [cytosol] + thr-L [periplasm]

191. L-threonine reversible transport via proton symport (periplasm)
   H+ [periplasm] + thr-L [periplasm] <=> thr-L [cytosol] + H+ [cytosol]

Subsystem: Transport, Inner Membrane